Glycerolipid metabolism in Limosilactobacillus fermentum
Subsystem of Lactobacillus fermentum strain BFE 6620 (Tjmoutinho/Lactobacillus), a genome-scale metabolic model of Limosilactobacillus fermentum. It holds 4 reactions and 7 genes.
The model file names no subsystems; reactions are grouped by the subsystem or pathway that their identifiers have in BiGG, VMH, KEGG or MetaCyc, so a group may be only a fragment of its pathway.

1. glycerol:NAD+ 2-oxidoreductase, EC 1.1.1.6
   NAD + Glycerol ⇌ NADH + H+ + Glycerone  (cytosol)
   Genes: 1613_._137_._peg_._1121 or 1613_._137_._peg_._1121

2. ATP:glycerol 3-phosphotransferase, EC 2.7.1.30
   ATP + Glycerol ⇌ ADP + H+ + Glycerol-3-phosphate  (cytosol)
   Genes: 1613_._137_._peg_._673

3. Glycerol:NAD+ oxidoreductase, EC 1.1.1.-, 1.1.1.1, 1.1.1.21
   NAD + Glycerol ⇌ NADH + H+ + D-Glyceraldehyde  (cytosol)
   Genes: 1613_._137_._peg_._1157 or 1613_._137_._peg_._1264 or 1613_._137_._peg_._1426 or 1613_._137_._peg_._1734

4. propane-1,3-diol:NAD+ 1-oxidoreductase, EC 1.1.1.202
   NAD + 1,3-Propanediol ⇌ NADH + H+ + 3-Hydroxypropanal  (cytosol)
   Genes: 1613_._137_._peg_._1208 or 1613_._137_._peg_._1208